A KEGG organism pathway
Organism: Methanococcus maripaludis DSM 2067 (Prokaryotes > Archaea > Methanobacteriota > Methanococcus)
Genes are placed on KEGG's reference pathway by orthology. The organism may not use every step.

Genes:
- ftsH_3 (MMJJ_11900): proteasome regulatory subunit [K03420]
- MMJJ_08090: proteasome subunit alpha [K03432; EC 3.4.25.1]
- prcB (MMJJ_02820): Proteasome subunit beta precursor [K03433; EC 3.4.25.1]

Name of this pathway: Proteasome - Methanococcus maripaludis DSM 2067
KEGG pathway mmad03050
Class: Genetic Information Processing > Folding, sorting and degradation
